1496.32583.PATRIC.KEGGprot.bhi (csbl/cdifficile_diet_interactions): Pentose phosphate pathway
Organism: an organism or community that the file does not name
16 reactions and 29 genes.
The model file names no subsystems; reactions are grouped by the subsystem or pathway that their identifiers have in BiGG, VMH, KEGG or MetaCyc, so a group may be only a fragment of its pathway.
The model names genes by KEGG entries, such as ast:Asulf_00165. These are probably homologs, not this organism's own genes.

1. D-Arabino-Hex-3-Ulose-6-Phosphate Isomerase, EC 5.3.1.27
   D-arabino-6-Phospho-hex-3-ulose ⇌ 6-O-phosphonato-beta-D-fructofuranose  (cytosol)
   Genes: ast:Asulf_00165

2. D-Fructose 6-phosphate:D-glyceraldehyde-3-phosphate glycolaldehyde transferase, EC 2.2.1.1
   D-Xylulose5-phosphate + D-Erythrose4-phosphate ⇌ Glyceraldehyde3-phosphate + 6-O-phosphonato-beta-D-fructofuranose  (cytosol)
   Genes: apv:Apar_0129 or cdf:CD630_34590 or cdf:CD630_23220 or cdf:CD630_23210 or rfa:A3L23_04943 or cdf:CD630_34600

3. Transaldolase, EC 2.2.1.2
   Sedoheptulose7-phosphate + Glyceraldehyde3-phosphate ⇌ D-fructose-6-phosphate + D-Erythrose4-phosphate  (cytosol)
   Genes: cdf:CD630_23290 or pbq:C3V37_00130

4. Transketolase, EC 2.2.1.1
   alpha-D-Ribose 5-phosphate + D-Xylulose5-phosphate ⇌ Glyceraldehyde3-phosphate + Sedoheptulose7-phosphate  (cytosol)
   Genes: apv:Apar_0129 or cdf:CD630_34590 or cdf:CD630_23220 or cdf:CD630_23210 or rfa:A3L23_04943 or cdf:CD630_34600

5. 2-Dehydro-3-Deoxy-D-Gluconate-6-Phosphate D-Glyceraldehyde-3-Phosphate-Lyase, EC 4.1.2.-, 4.1.2.14
   2-Keto-3-deoxy-6-phosphogluconate ⇌ Pyruvate + Glyceraldehyde3-phosphate  (cytosol)
   Genes: cdf:CD630_36260 or str:Sterm_0677

6. 2-Deoxy-D-Ribose-5-Phosphate Acetaldehyde-Lyase (D-Glyceraldehyde-3-Phosphate-Forming), EC 4.1.2.4
   deoxyribose-5-phosphate ⇌ Acetaldehyde + Glyceraldehyde3-phosphate  (cytosol)
   Genes: cdf:CD630_15020

7. Ribokinase, EC 2.7.1.15
   D-Ribose + ATP ⇌ ADP + H+ + ribose-5-phosphate  (cytosol)
   Genes: cdc:CD196_0315 or mbj:KQ51_01759 or pvl:AOB99_08105

8. 5-phosphoribose pyrophosphorylase, EC 2.7.6.1
   ATP + ribose-5-phosphate ⇌ AMP + H+ + PRPP  (cytosol)
   Genes: cdf:CD630_35140

9. 5-phosphoribose isomerase, EC 5.3.1.6
   ribose-5-phosphate ⇌ D-Ribulose5-phosphate  (cytosol)
   Genes: cdf:CD630_34800 or hor:Hore_17930 or cdf:CD630_23200

10. Erythrose-4-Phosphate Epimerase, EC 5.1.3.1
   D-Ribulose5-phosphate ⇌ D-Xylulose5-phosphate  (cytosol)
   Genes: cdf:CD630_25750 or cdf:CD630_23190

11. Phosphogluconate Dehydrogenase (Decarboxylating), EC 1.1.1.351, 1.1.1.44
   6-Phospho-D-gluconate + NADP ⇌ NADPH + CO2 + D-Ribulose5-phosphate  (cytosol)
   Genes: mkr:MKOR_00050

12. Phosphoglucomutase, EC 5.4.2.2, 5.4.2.7
   Ribose 1-phosphate ⇌ alpha-D-Ribose 5-phosphate  (cytosol)
   Genes: cdc:CD196_2621 or salx:SALLE_v1c03860 or cdc:CD196_1083 or cdf:CD630_15770

13. ATP:(R)-glycerate 2-phosphotransferase, EC 2.7.1.-, 2.7.1.165, 2.7.1.31
   Glycerate + ATP ⇌ 2-Phospho-D-glycerate + ADP + H+  (cytosol)
   Genes: cdc:CD196_2876 or caer:CSV91_07250

14. ATP:2-dehydro-3-deoxy-D-gluconate 6-phosphotransferase, EC 2.7.1.45
   2-keto-3-deoxygluconate + ATP ⇌ 2-Dehydro-3-deoxy-D-galactonate 6-phosphate + ADP + H+  (cytosol)
   Genes: cdc:CD196_3453

15. 2-Deoxy-D-ribose 1-phosphate 1,5-phosphomutase, EC 5.4.2.7
   deoxyribose-1-phosphate ⇌ deoxyribose-5-phosphate  (cytosol)
   Genes: cdc:CD196_1083

16. Deoxyribokinase, EC 2.7.1.15
   deoxyribose-5-phosphate + ADP + H+ ⇌ Thyminose + ATP  (cytosol)
   Genes: cdc:CD196_0315 or mbj:KQ51_01759 or pvl:AOB99_08105